Fatty acid biosynthesis - Bifidobacterium catenulatum subsp. puerorum PV20-2
KEGG pathway bka00061
Organism: Bifidobacterium catenulatum subsp. puerorum PV20-2 (Prokaryotes > Bacteria > Actinomycetota > Bifidobacterium)
Projected from a reference pathway through KEGG orthologs, so not all of it need apply to this organism.
Only part of this genome's gene assignments is listed here.
Class: Metabolism > Lipid metabolism

## Reactions
- Acetyl-CoA <=> Malonyl-CoA. ATP + Acetyl-CoA + HCO3- <=> ADP + Orthophosphate + Malonyl-CoA (R00742, EC 6.4.1.2). Catalysed by acetyl-CoA/propionyl-CoA/long-chain acyl-CoA carboxylase, biotin carboxylase, biotin carboxyl carrier protein: AH68_01460.
- Hexadecanoic acid => Palmitoyl-CoA. ATP + Hexadecanoic acid + CoA <=> AMP + Palmitoyl-CoA + Diphosphate (R01280, EC 6.2.1.3). Catalysed by long-chain-fatty-acid---CoA ligase: AH68_08850.
- Long-chain fatty acid => Long-chain acyl-CoA. ATP + Long-chain fatty acid + CoA <=> AMP + Diphosphate + Long-chain acyl-CoA (R00390, EC 6.2.1.3). Catalysed by long-chain-fatty-acid---CoA ligase: AH68_08850.

## Modules complete in this genome
- beta-Oxidation, acyl-CoA synthesis (M00086)
